Integrated_model_2008_MOPS_glycerol_lb1000_GPR_C0063_bio037 (medeirosfilho1/Integration-paeruginosa): Urea cycle/amino group metabolism
Organism: Pseudomonas aeruginosa PAO1
3 reactions.
The model file names no subsystems; reactions are grouped by the subsystem or pathway that their identifiers have in BiGG, VMH, KEGG or MetaCyc, so a group may be only a fragment of its pathway.

1. Arginase, EC 3.5.3.1
   L-Arginine + H2O => L Ornithine C5H13N2O2 + Urea CH4N2O  (cytosol)

2. Arginase, EC 3.5.3.1
   L-Arginine + H2O => L Ornithine C5H13N2O2 + Urea CH4N2O  (cytosol)

3. Arginase, EC 3.5.3.1
   L-Arginine + H2O => L Ornithine C5H13N2O2 + Urea CH4N2O  (cytosol)